AGORA2 Escherichia coli DEC8E: Aminosugar metabolism
Organism: Escherichia coli DEC8E
16 reactions and 28 genes.

- N-acetylneuraminate => N-acetyl-D-mannosamine + Pyruvate in the cytosol. N-Acetylneuraminate lyase (EC 4.1.3.3), encoded by (BE87_RS05430 or WP_000224716.1) or (BE87_RS05430 or WP_000224716.1).
- N-acetyl-D-mannosamine + ATP => N-acetyl-D-mannosamine 6-phosphate(2-) + ADP + H+ in the cytosol. N-Acetyl-D-Mannosamine Kinase (EC 2.7.1.60), encoded by WP_000209021.1 or BE87_RS05445.
- N-acetyl-D-mannosamine 6-phosphate(2-) <=> N-acetyl-D-glucosamine 6-phosphate(2-) in the cytosol. N-acetylmannosamine 6-phosphate epimerase (EC 5.1.3.9), encoded by BE87_RS05440.
- N-acetyl-D-glucosamine 6-phosphate(2-) <=> N-Acetyl-D-glucosamine 1-phosphate in the cytosol. Phosphoacetylglucosamine Mutase (EC 5.4.2.3), encoded by BE87_RS00125 or WP_000090578.1 or WP_000816471.1.
- N-Acetyl-D-glucosamine 1-phosphate + H+ + UTP => Diphosphate + UDP-N-acetyl-alpha-D-glucosamine(2-) in the cytosol. UDP-N-Acetylglucosamine Diphosphorylase (EC 2.7.7.23), encoded by 868174.3.4841_5_4.peg.
- UDP-N-acetyl-alpha-D-glucosamine(2-) <=> UDP-N-acetyl-D-mannosamine in the cytosol. UDP-N-acetylglucosamine 2-epimerase (EC 5.1.3.14), encoded by BE87_RS23710 or WP_000866672.1.
- H2O + 2 NAD+ + UDP-N-acetyl-D-mannosamine => 3 H+ + 2 NADH + UDP-N-acetyl-D-mannosaminouronate in the cytosol. UDP-N-acetyl-D-mannosamine oxidoreductase (EC 1.1.1.336), encoded by WP_000006625.1 or BE87_RS23705.
- H2O + UDP-N-acetyl-alpha-D-glucosamine(2-) <=> N-acetyl-D-mannosamine + H+ + UDP in the cytosol. UDP-N-acetyl-D-glucosamine 2-epimerase (Hydrolysis) (EC 3.2.1.183, 5.1.3.14, 5.1.3.7), encoded by BE87_RS23710 or WP_000866672.1.
- UDP-N-acetyl-alpha-D-glucosamine(2-) <=> UDP-N-acetyl-D-galactosamine(2-) in the cytosol. UDP-N-Acetylglucosamine 4-Epimerase (EC 5.1.3.7), encoded by BE87_RS19540 or (WP_001265438.1 or BE87_RS19540).
- (R)-3-Hydroxytetradecanoyl-[acyl-carrier protein] + UDP-N-acetyl-alpha-D-glucosamine(2-) <=> acyl carrier protein + UDP-3-O-(3-hydroxytetradecanoyl)-N-acetylglucosamine in the cytosol. UDP-N-acetylglucosamine acyltransferase (EC 2.3.1.129), encoded by WP_000565966.1 or BE87_RS22340.
- Phosphoenolpyruvate + UDP-N-acetyl-alpha-D-glucosamine(2-) <=> phosphate + UDP-N-acetyl-3-O-(1-carboxyvinyl)-D-glucosamine in the cytosol. UDP-N-acetylglucosamine 1-carboxyvinyltransferase (EC 2.5.1.7), encoded by BE87_RS05575 or WP_000357259.1.
- N-acetyl-D-glucosamine 6-phosphate(2-) + H2O => Acetate + D-Glucosamine 6-phosphate in the cytosol. N-Acetylglucosamine-6-Phosphate Deacetylase (EC 3.5.1.25), encoded by WP_001324786.1 or BE87_RS19925 or WP_000271153.1.
- D-Glucosamine 6-phosphate + H2O => D-Fructose 6-phosphate + Ammonium in the cytosol. Glucosamine-6-Phosphate Deaminase (EC 3.5.99.6), encoded by WP_001237072.1 or WP_000766899.1 or BE87_RS19920.
- D-Fructose 6-phosphate + L-glutamine => D-Glucosamine 6-phosphate + L-glutamate in the cytosol. Glutamine-Fructose-6-Phosphate Transaminase (EC 2.6.1.16), encoded by 868174.3.4840.peg.
- UDP-glucosamine <=> UDP-galactosamine in the cytosol. UDPglucosamine 4-epimerase, encoded by BE87_RS19540 or WP_001265438.1.
- ATP + D-Glucosamine => ADP + D-Glucosamine 6-phosphate + H+ in the cytosol. Hexokinase (D-Glucosamine:ATP) (EC 2.7.1.1, 2.7.1.8), encoded by BE87_RS10735 or WP_001208141.1.